One subsystem of AGORA 1.03 Anaerococcus hydrogenalis DSM 7454, a genome-scale metabolic model of Anaerococcus hydrogenalis DSM 7454: 12 reactions and 8 genes.

1. (S)-2-methylbutanoyl-CoA:oxygen 2,3-oxidoreductase, EC 1.3.99.2
   2 2-methylbutanoyl-CoA(4-) + O2 -> 2 2-methylcrotonoyl-CoA(4-) + 2 H2O  (cytosol)
   Genes: 561177.4.peg.1270 or 561177.4.peg.1928

2. acyl-CoA dehydrogenase (Isobutiryl-CoA), EC 1.3.99.2
   2 isobutyryl-CoA(4-) + O2 -> 2 2-Methylprop-2-enoyl-CoA + 2 H2O  (cytosol)
   Genes: 561177.4.peg.1270 or 561177.4.peg.1928

3. dihydroxy-acid dehydratase (2,3-dihydroxy-3-methylbutanoate), EC 4.2.1.9
   (R)-2,3-Dihydroxy-3-methylbutanoate -> 3-methyl-2-oxobutanoate + H2O  (cytosol)
   Genes: 561177.4.peg.1417 and 561177.4.peg.1418

4. Dihydroxy-acid dehydratase (2,3-dihydroxy-3-methylpentanoate), EC 4.2.1.9
   (R)-2,3-Dihydroxy-3-methylpentanoate -> 3-methyl-2-oxopentanoate + H2O  (cytosol)
   Genes: 561177.4.peg.1417 and 561177.4.peg.1418

5. 3 hydroxyisobutyrate dehydrogenase
   3-hydroxy-2-methylpropanoate + NAD+ -> 2-methyl-3-oxopropanoate + H+ + NADH  (cytosol)
   Genes: 561177.4.peg.1203 or 561177.4.peg.1902

6. ketol-acid reductoisomerase (2,3-dihydroxy-3-methylbutanoate), EC 1.1.1.383, 1.1.1.86
   (R)-2,3-Dihydroxy-3-methylbutanoate + NADP+ <-> (S)-2-Acetolactate + H+ + NADPH  (cytosol)

7. 2-Acetolactate pyruvate-lyase (carboxylating), EC 2.2.1.6
   (S)-2-Acetolactate + Thiamine diphosphate <-> Hydroxy ethyl Thiamin diphosphate + pyruvate  (cytosol)
   Genes: 561177.4.peg.1395

8. (S)-2-Aceto-2-hydroxybutanoate pyruvate-lyase (carboxylating)
   2-Oxobutanoate + Hydroxy ethyl Thiamin diphosphate <-> (S)-2-Aceto-2-hydroxybutanoate + Thiamine diphosphate  (cytosol)
   Genes: 561177.4.peg.1395

9. pyruvatethiamin diphosphate acetaldehydetransferase
   H+ + pyruvate + Thiamine diphosphate -> CO2 + Hydroxy ethyl Thiamin diphosphate  (cytosol)
   Genes: 561177.4.peg.1395

10. Lipoamide synthase
   S-Acetyldihydrolipoamide + Thiamine diphosphate -> Hydroxy ethyl Thiamin diphosphate + lipoamide  (cytosol)

11. 2-Methylacetyl-CoA thiolase, EC 2.3.1.16, 2.3.1.9
   2-methylacetoacetyl-CoA(4-) + CoA -> Acetyl-CoA + Propanoyl-CoA  (cytosol)
   Genes: 561177.4.peg.1043

12. 2-Oxo-4-methyl-3-carboxypentanoate decarboxylation, EC 1.1.1.85
   3-Carboxy-4-methyl-2-oxopentanoate + H+ -> 4-methyl-2-oxopentanoate + CO2  (cytosol)

Genes: 561177.4.peg.1395, 561177.4.peg.1270, 561177.4.peg.1928, 561177.4.peg.1417, 561177.4.peg.1418, 561177.4.peg.1203, 561177.4.peg.1902, 561177.4.peg.1043

Subsystem: Valine, leucine, and isoleucine metabolism